EMBL GEMs Clostridium ihumii AP5: Alanine and Aspartate Metabolism
Organism: Clostridium ihumii AP5
7 reactions and 10 genes.
The model file names no subsystems; reactions are grouped by the subsystem or pathway that their identifiers have in BiGG, VMH, KEGG or MetaCyc, so a group may be only a fragment of its pathway.

- L-Alanine <=> D-Alanine in the cytosol. Alanine racemase (EC 5.1.1.1), encoded by WP_040330600.1.
- 2-Oxoglutarate + L-Alanine <=> L-Glutamate + Pyruvate in the cytosol. L-alanine transaminase (EC 2.6.1.2), encoded by WP_040329819.1 or WP_040330157.1.
- 2-Oxoglutarate + L-Aspartate <=> L-Glutamate + Oxaloacetate in the cytosol. Aspartate transaminase (EC 2.6.1.1), encoded by WP_034438650.1 or WP_034439668.1 or WP_040328649.1 or WP_040329819.1 or WP_051540531.1.
- L-Alanine + Oxaloacetate <=> L-Aspartate + Pyruvate in the cytosol. E L-alanine-alpha-keto acid aminotransferase (EC 2.6.1.12), encoded by WP_034439668.1.
- L-Aspartate + ATP + L-Glutamine + H2O => AMP + L-Asparagine + L-Glutamate + H+ + Diphosphate in the cytosol. Asparagine synthase (glutamine-hydrolysing) (EC 6.3.5.4), encoded by WP_034440204.1.
- L-Asparagine + H2O => L-Aspartate + Ammonium in the cytosol. L-asparaginase (EC 3.5.1.38), encoded by WP_040330733.1.
- L-Aspartate + ATP + Ammonium => AMP + L-Asparagine + H+ + Diphosphate in the cytosol. Asparagine synthetase (EC 6.3.1.1), encoded by WP_040328322.1.